One subsystem of AGORA2 Streptococcus dysgalactiae subsp equisimilis AC 2713, a genome-scale metabolic model of Streptococcus dysgalactiae subsp equisimilis AC 2713, version 2.01: 4 reactions and 7 genes.

- Adenine + 5-Phospho-alpha-D-ribose 1-diphosphate -> AMP + Diphosphate in the cytosol. Adenine Phosphoribosyltransferase (EC 2.4.2.7, 2.4.2.8), encoded by SDSE_RS16515 or I6H74_RS07930.
- Guanine + 5-Phospho-alpha-D-ribose 1-diphosphate -> GMP + Diphosphate in the cytosol. Guanine Phosphoribosyltransferase (EC 2.4.2.22, 2.4.2.7, 2.4.2.8), encoded by SDSE_RS10705.
- Hypoxanthine + 5-Phospho-alpha-D-ribose 1-diphosphate -> IMP + Diphosphate in the cytosol. Hypoxanthine Phosphoribosyltransferase (Hypoxanthine) (EC 2.4.2.8), encoded by SDSE_RS10705.
- 5-Phospho-alpha-D-ribose 1-diphosphate + uracil -> Diphosphate + UMP in the cytosol. uracil phosphoribosyltransferase (EC 2.4.2.9), encoded by (SDSE_RS14520 or SDSE_RS12790 or I6H74_RS03810 or upp) and SDSE_RS14520.

Genes: SDSE_RS16515, I6H74_RS07930, SDSE_RS10705, SDSE_RS14520, SDSE_RS12790, I6H74_RS03810, upp

Subsystem: Nucleotide salvage pathway